Mismatch repair - Streptococcus agalactiae A909 (serotype Ia)
KEGG pathway sak03430
Organism: Streptococcus agalactiae A909 (serotype Ia) (Prokaryotes > Bacteria > Bacilli > Streptococcus)
Projected from a reference pathway through KEGG orthologs, so not all of it need apply to this organism.
Class: Genetic Information Processing > Replication and repair

DNA mismatch repair (MMR) is a highly conserved biological pathway that plays a key role in maintaining genomic stability. MMR corrects DNA mismatches generated during DNA replication, thereby preventing mutations from becoming permanent in dividing cells. MMR also suppresses homologous recombination and was recently shown to play a role in DNA damage signaling. Defects in MMR are associated with genome-wide instability, predisposition to certain types of cancer including HNPCC, resistance to certain chemotherapeutic agents, and abnormalities in meiosis and sterility in mammalian systems. The Escherichia coli MMR pathway has been extensively studied and is well characterized. In E. coli, the mismatch-activated MutS-MutL-ATP complex licenses MutH to incise the nearest unmethylated GATC sequence. UvrD and an exonuclease generate a gap. This gap is filled by pol III and DNA ligase. The GATC sites are then methylated by Dam. Several human MMR proteins have been identified based on their homology to E. coli MMR proteins. These include human homologs of MutS and MutL. Although E. coli MutS and MutL proteins are homodimers, human MutS and MutL homologs are heterodimers. The role of hemimethylated dGATC sites as a signal for strand discrimination is not conserved from E. coli to human. Human MMR is presumed to be nick-directed in vivo, and is thought to discriminate daughter and template strands using a strand-specific nick.

## Genes
  hexA (SAK_2040): DNA mismatch repair protein HexA [K03555]
  SAK_1727: MutS2 family protein [K07456]
  hexB (SAK_2037): DNA mismatch repair protein HexB [K03572]
  pcrA (SAK_1228): ATP-dependent DNA helicase PcrA [K03657; EC 5.6.2.4]
  xseA (SAK_0597): exodeoxyribonuclease VII, large subunit [K03601; EC 3.1.11.6]
  xseB (SAK_0598): exodeoxyribonuclease VII, small subunit [K03602; EC 3.1.11.6]
  recJ (SAK_1294): single-stranded-DNA-specific exonuclease RecJ [K07462; EC 3.1.-.-]
  ssb2 (SAK_0246): single-strand binding protein 2 [K03111]
  ssb1 (SAK_1721): single-strand binding protein 1 [K03111]
  dnaE (SAK_1035): DNA polymerase III, alpha subunit [K02337; EC 2.7.7.7]
  polC (SAK_1869): DNA polymerase III, alpha subunit, Gram-positive type [K03763; EC 2.7.7.7]
  dnaN (SAK_0002): DNA polymerase III, beta subunit [K02338; EC 2.7.7.7]
  dnaX (SAK_0952): DNA polymerase III, gamma and tau subunits [K02343; EC 2.7.7.7]
  holA (SAK_0912): DNA polymerase III, delta subunit [K02340; EC 2.7.7.7]
  holB (SAK_1590): DNA polymerase III, delta prime subunit [K02341; EC 2.7.7.7]
  SAK_1324: exonuclease, DNA polymerase III, epsilon subunit family [K02342; EC 2.7.7.7]
  SAK_1773: exonuclease, putative [K02342; EC 2.7.7.7]
  ligA (SAK_0973): DNA ligase, NAD-dependent [K01972; EC 6.5.1.2]
